One subsystem of gapfilled (petemeng/metagenomics-best-practices), a genome-scale metabolic model of an organism or community that the file does not name: 5 reactions and 6 genes.
The model file names no subsystems; reactions are grouped by the subsystem or pathway that their identifiers have in BiGG, VMH, KEGG or MetaCyc, so a group may be only a fragment of its pathway.

1. Alpha-glucuronidase, de-branching xylan
   H2O + Xylan (4 backbone units, 1 glcur side chain) <=> D-Glucuronate + Xylotetraose  (cytosol)
   Genes: SGB_024__k141_27774_8 or SGB_024__k141_31494_64

2. Exo-xylosidase
   3 H2O + Xylotetraose <=> 4 D-Xylose  (cytosol)
   Genes: SGB_024__k141_27774_38 or SGB_024__k141_48847_43

3. Exo-xylosidase
   2 H2O + Xylotriose <=> 3 D-Xylose  (cytosol)
   Genes: SGB_024__k141_27774_38 or SGB_024__k141_48847_43

4. Exo-xylosidase
   H2O + Xylobiose <=> 2 D-Xylose  (cytosol)
   Genes: SGB_024__k141_27774_38 or SGB_024__k141_48847_43

5. Xylanase (endo-acting) (extracellular)
   H2O + Xylan (8 backbone units, 2 glcur side chain) => 2 Xylan (4 backbone units, 1 glcur side chain)  (extracellular space)
   Genes: SGB_024__k141_15871_79 or SGB_024__k141_48847_50

Subsystem: Xylan Metabolism